Pathway: RNA polymerase - Pseudoalteromonas sp. SD03
KEGG pathway pssd03020
Organism: Pseudoalteromonas sp. SD03 (Prokaryotes > Bacteria > other Gammaproteobacteria > Pseudoalteromonas)
Derived from the reference map by orthology, which does not show that the pathway is active here.
Only part of this genome's gene assignments is listed here.
Class: Genetic Information Processing > Transcription

[Genes]
rpoA (ABZP26_15245): DNA-directed RNA polymerase subunit alpha [K03040; EC 2.7.7.6]
rpoB (ABZP26_01185): DNA-directed RNA polymerase subunit beta [K03043; EC 2.7.7.6]
